AGORA2 Enterococcus faecium EnGen0321: Glycolysis/gluconeogenesis
Organism: Enterococcus faecium EnGen0321
31 reactions and 73 genes.

1. 6-phospho-beta-glucosidase, EC 3.2.1.86
   H2O + Salicin 6-phosphate => 2-(Hydroxymethyl)phenol + D-Glucose 6-phosphate  (cytosol)
   Genes: UKM_RS06030 or UKM_RS10355 or UKM_RS06155 or UKM_RS14195 or WP_002294677.1 or E6A31_RS02705 or E6A31_RS02535 or WP_002296967.1 or UKM_RS10370 or WP_002293840.1 or WP_002305593.1 or UKM_RS07075 or WP_010782557.1 or UKM_RS14190

2. alpha-D-Glucose 6-phosphate ketol-isomerase, EC 5.3.1.9
   D-Glucose 6-phosphate <=> beta-D-glucose 6-phosphate  (cytosol)
   Genes: UKM_RS14870 or E6A31_RS08105

3. beta-D-Glucose 6-phosphate ketol-isomerase, EC 5.3.1.9
   beta-D-glucose 6-phosphate <=> D-Fructose 6-phosphate  (cytosol)
   Genes: UKM_RS14870 or E6A31_RS08105

4. Phosphofructokinase, EC 2.7.1.11
   ATP + D-Fructose 6-phosphate => ADP + D-Fructose 1,6-bisphosphate + H+  (cytosol)
   Genes: 1158650.3.783_22.peg

5. Fructose-Bisphosphate Aldolase, EC 4.1.2.13
   D-Fructose 1,6-bisphosphate <=> Dihydroxyacetone phosphate + Glyceraldehyde 3-phosphate  (cytosol)
   Genes: 1158650.3.2210_5.peg or 1158650.3.387_5.peg

6. Triose-Phosphate Isomerase, EC 5.3.1.1
   Dihydroxyacetone phosphate <=> Glyceraldehyde 3-phosphate  (cytosol)
   Genes: 1158650.3.961_45.peg

7. Glyceraldehyde-3-Phosphate Dehydrogenase, EC 1.2.1.12, 1.2.1.59
   Glyceraldehyde 3-phosphate + NAD+ + phosphate <=> 3-Phospho-D-glyceroyl phosphate + H+ + NADH  (cytosol)
   Genes: 1158650.3.1630_11.peg or 1158650.3.959_11.peg

8. Diphosphoglyceromutase, EC 5.4.2.4
   3-Phospho-D-glyceroyl phosphate <=> 2,3-bisphosphonato-D-glycerate(5-) + H+  (cytosol)
   Genes: WP_002286827.1 or UKM_RS06525

9. Phosphoglycerate Kinase, EC 2.7.2.3
   3-Phospho-D-glycerate + ATP <=> 3-Phospho-D-glyceroyl phosphate + ADP  (cytosol)
   Genes: 1158650.3.960_30.peg

10. Fructose-Bisphosphatase, EC 3.1.3.11
   D-Fructose 1,6-bisphosphate + H2O => D-Fructose 6-phosphate + phosphate  (cytosol)
   Genes: 1158650.3.931_9.peg

11. Glucose-6-Phosphate Isomerase, EC 5.3.1.9
   D-Glucose 6-phosphate <=> D-Fructose 6-phosphate  (cytosol)
   Genes: 1158650.3.1186_27.peg

12. phosphoglucomutase, EC 5.4.2.2
   beta D-Glucose 1-phosphate <=> beta-D-glucose 6-phosphate  (cytosol)
   Genes: (pgmB or UKM_RS12090 or UKM_RS10550 or UKM_RS04180 or UKM_RS13070 or pgmB or UKM_RS05955) or (UKM_RS12090 or pgmB or UKM_RS04180 or UKM_RS10550 or UKM_RS13070 or UKM_RS05955 or pgmB)

13. Phosphoglucomutase, EC 5.4.2.2, 5.4.2.5, 5.4.2.8
   D-Glucose 1-phosphate <=> D-Glucose 6-phosphate  (cytosol)
   Genes: (UKM_RS14205 or WP_002313517.1) or (UKM_RS05955 or pgmB or UKM_RS13070 or UKM_RS04180 or UKM_RS10550 or UKM_RS12090 or pgmB)

14. Salicin 6 phosphate glucohydrolase, EC 3.2.1.86
   H2O + Salicin 6-phosphate => 2-(Hydroxymethyl)phenol + beta-D-glucose 6-phosphate  (cytosol)
   Genes: (WP_002293840.1 or UKM_RS07075 or WP_002305593.1 or UKM_RS14190 or WP_010782557.1 or UKM_RS06030 or UKM_RS10355 or WP_002294677.1 or UKM_RS14195 or UKM_RS06155 or WP_002296967.1 or E6A31_RS02535 or UKM_RS10370 or E6A31_RS02705) or (WP_002293840.1 or UKM_RS07075 or WP_002305593.1 or WP_010782557.1 or UKM_RS14190 or UKM_RS06030 or UKM_RS10355 or WP_002294677.1 or UKM_RS06155 or UKM_RS14195 or E6A31_RS02535 or WP_002296967.1 or UKM_RS10370 or E6A31_RS02705)

15. Arbutin 6-phosphate glucohydrolase, EC 3.2.1.86
   Arbutin 6-phosphate + H2O => D-Glucose 6-phosphate + Hydroquinone  (cytosol)
   Genes: WP_002293840.1 or UKM_RS14190 or WP_010782557.1 or UKM_RS07075 or WP_002305593.1 or UKM_RS10355 or UKM_RS06030 or E6A31_RS02535 or WP_002296967.1 or UKM_RS10370 or E6A31_RS02705 or WP_002294677.1 or UKM_RS06155 or UKM_RS14195

16. Arbutin 6-phosphate glucohydrolase, EC 3.2.1.86
   Arbutin 6-phosphate + H2O => beta-D-glucose 6-phosphate + Hydroquinone  (cytosol)
   Genes: (WP_002293840.1 or UKM_RS07075 or WP_002305593.1 or UKM_RS14190 or WP_010782557.1 or UKM_RS06030 or UKM_RS10355 or WP_002294677.1 or UKM_RS14195 or UKM_RS06155 or UKM_RS10370 or WP_002296967.1 or E6A31_RS02535 or E6A31_RS02705) or (WP_010782557.1 or UKM_RS14190 or WP_002305593.1 or UKM_RS07075 or WP_002293840.1 or E6A31_RS02705 or UKM_RS10370 or WP_002296967.1 or E6A31_RS02535 or UKM_RS14195 or UKM_RS06155 or WP_002294677.1 or UKM_RS10355 or UKM_RS06030)

17. Acetyl Coenzyme A Synthetase, EC 6.2.1.1
   Acetate + ATP + CoA => Acetyl-CoA + AMP + Diphosphate  (cytosol)

18. pyruvate dehydrogenase (dihydrolipoamide) reversible, EC 2.3.1.12
   S-Acetyldihydrolipoamide + CoA <=> Acetyl-CoA + dihydrolipoamide  (cytosol)
   Genes: UKM_RS17330

19. pyruvate dehydrogenase (dihydrolipoamide dehydrogenase), EC 1.8.1.4
   dihydrolipoamide + NAD+ => H+ + lipoamide + NADH  (cytosol)
   Genes: UKM_RS17325 or UKM_RS06510

20. alpha-D-Hexose 1-phosphate 1,6-phosphomutase
   alpha-D-Hexose 1-phosphate <=> alpha-D-Hexose 6-phosphate  (cytosol)
   Genes: pgmB or UKM_RS05955 or UKM_RS13070 or UKM_RS04180 or UKM_RS10550 or UKM_RS12090 or pgmB

21. alcohol dehydrogenase (ethanol), EC 1.1.1.1, 1.1.1.71
   Ethanol + NAD+ <=> Acetaldehyde + H+ + NADH  (cytosol)
   Genes: (E6A31_RS13330 or UKM_RS09600 or E6A31_RS02965 or WP_002287572.1 or E6A31_RS00955 or E6A31_RS07065 or UKM_RS07100 or WP_002303106.1) or (UKM_RS09600 or E6A31_RS02965 or E6A31_RS13330 or E6A31_RS07065 or UKM_RS07100 or WP_002287572.1 or E6A31_RS00955 or WP_002303106.1)

22. 6-phospho-beta-glucosidase, EC 3.2.1.86
   6-Phospho-beta-D-glucosyl-(1,4)-D-glucose + H2O => D-Glucose 6-phosphate + D-glucose  (cytosol)
   Genes: (WP_002294677.1 or UKM_RS06155 or UKM_RS14195 or E6A31_RS02535 or WP_002296967.1 or UKM_RS10370 or E6A31_RS02705 or UKM_RS06030 or UKM_RS10355 or UKM_RS07075 or WP_002305593.1 or UKM_RS14190 or WP_010782557.1 or WP_002293840.1) or (WP_002293840.1 or UKM_RS14190 or WP_010782557.1 or UKM_RS07075 or WP_002305593.1 or UKM_RS10355 or UKM_RS06030 or E6A31_RS02535 or WP_002296967.1 or UKM_RS10370 or E6A31_RS02705 or WP_002294677.1 or UKM_RS06155 or UKM_RS14195)

23. aldose 1-epimerase (glucose), reversible, EC 5.1.3.3
   beta D-glucose <=> D-glucose  (cytosol)
   Genes: UKM_RS06615 or E6A31_RS05295 or UKM_RS10545

24. Hexokinase (D-Glucose:ATP), EC 2.7.1.1, 2.7.1.2
   ATP + D-glucose => ADP + D-Glucose 6-phosphate + H+  (cytosol)
   Genes: WP_002288462.1 or UKM_RS15020

25. Enolase, EC 4.2.1.11
   D-Glycerate 2-phosphate <=> H2O + Phosphoenolpyruvate  (cytosol)
   Genes: 1158650.3.962_3.peg

26. Pyruvate Kinase, EC 2.7.1.40
   ADP + H+ + Phosphoenolpyruvate => ATP + Pyruvate  (cytosol)
   Genes: 1158650.3.784_36.peg

27. L-Lactate Dehydrogenase, EC 1.1.1.27
   L-lactate + NAD+ <=> H+ + NADH + Pyruvate  (cytosol)
   Genes: (UKM_RS18925 or E6A31_RS12500 or UKM_RS16600 or E6A31_RS06465) or (UKM_RS16600 or E6A31_RS06465 or UKM_RS18925 or E6A31_RS12500)

28. fructose-1-phosphate kinase, EC 2.7.1.56
   ATP + D-Fructose 1-phosphate => ADP + D-Fructose 1,6-bisphosphate + H+  (cytosol)
   Genes: (UKM_RS09950 and (WP_002331209.1 or UKM_RS09950 or UKM_RS15480 or pfkB)) or (E6A31_RS02120 or UKM_RS06620)

29. ATPD-glucose 6-phosphotransferase, EC 2.7.1.1
   ATP + beta D-glucose => ADP + beta-D-glucose 6-phosphate + H+  (cytosol)
   Genes: WP_002288462.1 or UKM_RS15020

30. Phosphofructokinase, EC 2.7.1.11
   ATP + D-Tagatose 6-phosphate => ADP + H+ + D-Tagatose 1,6-biphosphate  (cytosol)
   Genes: ((pfkB or UKM_RS15480 or UKM_RS09950 or WP_002331209.1) and UKM_RS09950) or (UKM_RS12920 or pfkA) or (UKM_RS10780 or E6A31_RS02690 or UKM_RS09670 or UKM_RS06005) or ispE or (UKM_RS06620 or E6A31_RS02120)

31. Phosphoglycerate Mutase, EC 5.4.2.1, 5.4.2.11, 5.4.2.12
   D-Glycerate 2-phosphate <=> 3-Phospho-D-glycerate  (cytosol)
   Genes: 1158650.3.1347_33.peg or 1158650.3.2276_33.peg or 1158650.3.69_33.peg